Path2Models BMID000000142442: Alanine, aspartate and glutamate metabolism
Organism: Bacillus anthracis str. H9401
31 reactions and 35 genes.
The model assigns no subsystems; reactions are grouped by the KEGG pathway of their KEGG reaction, so a group may be only a fragment of its pathway. Arrows are two-way because the pipeline did not curate directions.

1. 5-phosphoribosylamine:diphosphate phospho-alpha-D-ribosyltransferase (glutamate-amidating) (MNXR55597_i), EC 2.4.2.14
   H2O + L-glutamine zwitterion + 5-phosphoribosyl diphosphate <-> diphosphate(3-) + 5-phosphonato-D-ribosylaminium(1-) + L-glutamate  (intracellular)
   Genes: H9401_0272

2. hydrogen-carbonate:L-glutamine amido-ligase (ADP-forming, carbamate-phosphorylating) (MNXR33037_i), EC 6.3.5.5
   H2O + 2 ATP + L-glutamine zwitterion + bicarbonate <-> 2 H(+) + carbamoyl phosphate(2-) + 2 ADP + L-glutamate + phosphate  (intracellular)
   Genes: H9401_3836 or H9401_3837

3. carbamoyl-phosphate:L-aspartate carbamoyltransferase (MNXR856_i), EC 2.1.3.2
   H(+) + N-carbamoyl-L-aspartate(2-) + phosphate <-> carbamoyl phosphate(2-) + L-aspartate(1-)  (intracellular)
   Genes: H9401_3839

4. IMP:L-aspartate ligase (GDP-forming) (MNXR54990_i), EC 6.3.4.4
   H(+) + IMP(2-) + L-aspartate(1-) + GTP <-> 2 H(+) + GDP(2-) + N(6)-(1,2-dicarboxylatoethyl)-AMP(4-) + phosphate  (intracellular)
   Genes: H9401_5459

5. N6-(1,2-dicarboxyethyl)AMP AMP-lyase (fumarate-forming) (MNXR514_i), EC 4.3.2.2
   AMP + fumarate(2-) <-> N(6)-(1,2-dicarboxylatoethyl)-AMP(4-)  (intracellular)
   Genes: H9401_0267

6. L-aspartate:ammonia ligase (AMP-forming) (MNXR844_i), EC 6.3.1.1, 6.3.5.4
   H(+) + diphosphate(3-) + AMP + L-asparagine zwitterion <-> NH4(+) + ATP + L-aspartate(1-)  (intracellular)
   Genes: H9401_1706 or H9401_1091 or H9401_1426 or H9401_1657 or H9401_2137 or H9401_2990

7. L-aspartate:L-glutamine amido-ligase (AMP-forming) (MNXR33036_i), EC 6.3.5.4
   H2O + ATP + L-glutamine zwitterion + L-aspartate(1-) <-> H(+) + diphosphate(3-) + AMP + L-asparagine zwitterion + L-glutamate  (intracellular)
   Genes: H9401_1091 or H9401_1657 or H9401_2137 or H9401_1426 or H9401_1706 or H9401_2990 or H9401_0503

8. L-Asparagine amidohydrolase (MNXR842_i), EC 3.5.1.1, 3.5.1.38, 3.5.5.4
   NH4(+) + L-aspartate(1-) <-> L-asparagine zwitterion + H2O  (intracellular)
   Genes: H9401_1426 or H9401_2990 or H9401_1091 or H9401_1657 or H9401_1706 or H9401_2137

9. L-Aspartate:2-oxoglutarate aminotransferase (MNXR32641_i), EC 2.6.1.1
   oxaloacetate + L-glutamate <-> 2-oxoglutarate + L-aspartate(1-)  (intracellular)
   Genes: H9401_1475

10. L-Glutamate:NADP+ oxidoreductase (transaminating) (MNXR31609_i), EC 1.4.1.13
   H(+) + 2-oxoglutarate + L-glutamine zwitterion + NADPH <-> NADP(+) + 2 L-glutamate  (intracellular)
   Genes: H9401_0503 or H9401_1421 or H9401_1475 or H9401_1091 or H9401_1657 or H9401_2137

11. L-glutamate:NAD+ oxidoreductase (transaminating) (MNXR31608_i), EC 1.4.1.14
   H(+) + NADH(2-) + 2-oxoglutarate + L-glutamine zwitterion <-> NAD(+) + 2 L-glutamate  (intracellular)
   Genes: H9401_0503 or H9401_1421 or H9401_1475 or H9401_1091 or H9401_1657 or H9401_2137

12. L-glutamate:NAD+ oxidoreductase (deaminating) (MNXR32818_i), EC 1.4.1.2, 1.4.1.3, 1.4.1.4
   H2O + NAD(+) + L-glutamate <-> H(+) + NADH(2-) + NH4(+) + 2-oxoglutarate  (intracellular)
   Genes: H9401_1421 or H9401_0503 or H9401_1475

13. 4-aminobutanoate:2-oxoglutarate aminotransferase (MNXR30569_i), EC 2.6.1.19
   4-oxobutanoate + L-glutamate <-> 4-aminobutanoate + 2-oxoglutarate  (intracellular)
   Genes: H9401_0301

14. 4-aminobutyrate transaminase (pyruvate dependent) (MNXR22781_i), EC 2.6.1.-, 2.6.1.96
   4-oxobutanoate + L-alanine zwitterion <-> 4-aminobutanoate + pyruvate  (intracellular)
   Genes: H9401_0301

15. L-Alanine:NAD+ oxidoreductase (deaminating) (MNXR621_i), EC 1.4.1.1
   H2O + L-alanine zwitterion + NAD(+) <-> H(+) + NADH(2-) + NH4(+) + pyruvate  (intracellular)
   Genes: H9401_0564 or H9401_4649

16. Succinate-semialdehyde:NAD+ oxidoreductase (MNXR4909_i), EC 1.2.1.16, 1.2.1.24
   2 H(+) + NADH(2-) + succinate(2-) <-> 4-oxobutanoate + H2O + NAD(+)  (intracellular)
   Genes: H9401_0303

17. (S)-1-pyrroline-5-carboxylate:NAD+ oxidoreductase (MNXR32068_i), EC 1.5.1.-, 1.5.1.12
   2 H2O + (S)-1-pyrroline-5-carboxylate + NAD(+) <-> H(+) + NADH(2-) + L-glutamate  (intracellular)
   Genes: H9401_0285

18. L-Glutamate:ammonia ligase (ADP-forming) (MNXR32767_i), EC 6.3.1.2
   H(+) + L-glutamine zwitterion + ADP + phosphate <-> NH4(+) + ATP + L-glutamate  (intracellular)
   Genes: H9401_3646 or H9401_0471 or H9401_3010

19. L-Glutamine amidohydrolase (MNXR32746_i), EC 1.4.1.13, 1.4.7.1, 3.5.1.2, 3.5.1.38, 4.3.3.6, 6.3.5.4, 6.3.5.5
   H2O + L-glutamine zwitterion <-> NH4(+) + L-glutamate  (intracellular)
   Genes: H9401_0471 or H9401_3010 or H9401_3646

20. (S)-1-pyrroline-5-carboxylate:NADP+ oxidoreductase (MNXR32829_i), EC 1.5.1.12
   2 H2O + (S)-1-pyrroline-5-carboxylate + NADP(+) <-> H(+) + NADPH + L-glutamate  (intracellular)
   Genes: H9401_0285

21. L-glutamine:D-fructose-6-phosphate isomerase (deaminating) (MNXR37162_i), EC 2.6.1.16
   L-glutamine zwitterion + beta-D-fructofuranose 6-phosphate(2-) <-> 2-ammonio-2-deoxy-D-glucopyranose 6-phosphate(1-) + L-glutamate  (intracellular)
   Genes: H9401_0151 or H9401_4073

22. L-Glutamate:NADP+ oxidoreductase (deaminating) (MNXR33333_i), EC 1.4.1.13, 1.4.1.2, 1.4.1.3, 1.4.1.4
   H2O + NADP(+) + L-glutamate <-> H(+) + NH4(+) + 2-oxoglutarate + NADPH  (intracellular)
   Genes: H9401_0503 or H9401_1421 or H9401_1475

23. L-Alanine:2-oxoglutarate aminotransferase (MNXR32635_i), EC 2.6.1.2
   pyruvate + L-glutamate <-> 2-oxoglutarate + L-alanine zwitterion  (intracellular)
   Genes: H9401_0564 or H9401_4649 or H9401_1475

24. L-Alanine:glyoxylate aminotransferase (MNXR574_i), EC 2.6.1.44
   pyruvate + glycine <-> L-alanine zwitterion + glyoxylate  (intracellular)
   Genes: H9401_0564 or H9401_4649

25. L-alanine:oxaloacetate aminotransferase (MNXR14595_i), EC 2.6.1.12
   pyruvate + L-aspartate(1-) <-> L-alanine zwitterion + oxaloacetate  (intracellular)
   Genes: H9401_0564 or H9401_4649

26. L-Aspartic acid:oxygen oxidoreductase (deaminating) (MNXR863_i), EC 1.4.3.15, 1.4.3.16, 1.4.3.2
   H2O + dioxygen + L-aspartate(1-) <-> NH4(+) + hydrogen peroxide + oxaloacetate  (intracellular)
   Genes: H9401_4448

27. L-Aspartate ammonia-lyase (MNXR869_i), EC 3.5.1.38, 4.3.1.1
   NH4(+) + fumarate(2-) <-> L-aspartate(1-)  (intracellular)
   Genes: H9401_0580 or H9401_1700 or H9401_2989

28. aspartate racemase (MNXR6487_i), EC 5.1.1.13
   D-aspartate(1-) <-> L-aspartate(1-)  (intracellular)
   Genes: H9401_2108 or H9401_2514 or H9401_4783

29. L-Citrulline:L-aspartate ligase (AMP-forming) (MNXR783_i), EC 6.3.4.5
   H(+) + diphosphate(3-) + AMP + (N(omega)-L-arginino)succinate(1-) <-> L-citrulline zwitterion + ATP + L-aspartate(1-)  (intracellular)
   Genes: H9401_4656

30. Succinate-semialdehyde:NADP+ oxidoreductase (MNXR4910_i), EC 1.2.1.16, 1.2.1.79
   2 H(+) + succinate(2-) + NADPH <-> 4-oxobutanoate + H2O + NADP(+)  (intracellular)
   Genes: H9401_0303

31. 2-(Nomega-L-arginino)succinate arginine-lyase (fumarate-forming) (MNXR782_i), EC 4.3.2.1
   L-argininium(1+) + fumarate(2-) <-> (N(omega)-L-arginino)succinate(1-)  (intracellular)
   Genes: H9401_3427 or H9401_4655

Genes: H9401_0272, H9401_0267, H9401_5459, H9401_3836, H9401_3837, H9401_3839, H9401_1706, H9401_1091, H9401_1426, H9401_1657, H9401_2137, H9401_2990, H9401_0503, H9401_2108, H9401_2514, H9401_4783, H9401_4448, H9401_1475, H9401_4656, H9401_0580, H9401_1700, H9401_2989, H9401_3427, H9401_4655, H9401_0564, H9401_4649, H9401_0303, H9401_1421, H9401_0301, H9401_3646, H9401_0471, H9401_3010, H9401_0285, H9401_0151, H9401_4073